A KEGG organism pathway
Organism: Erythrobacter sp. JK5 (Prokaryotes > Bacteria > Alphaproteobacteria > Erythrobacter) (part 3 of 3)
Genes are placed on KEGG's reference pathway by orthology. The organism may not use every step.

Further reactions
sn-Glycerol 3-phosphate <=> Glycerone phosphate. sn-Glycerol 3-phosphate + NAD+ <=> Glycerone phosphate + NADH + H+ (R00842, EC 1.1.1.94). Catalysed by glycerol-3-phosphate dehydrogenase (NAD(P)+): KDC96_01870.
sn-Glycerol 3-phosphate <=> Glycerone phosphate. sn-Glycerol 3-phosphate + NADP+ <=> Glycerone phosphate + NADPH + H+ (R00844, EC 1.1.1.94). Catalysed by glycerol-3-phosphate dehydrogenase (NAD(P)+): KDC96_01870.
sn-Glycerol 3-phosphate <=> Glycerone phosphate. sn-Glycerol 3-phosphate + FAD <=> Glycerone phosphate + FADH2 (R00848, EC 1.1.5.3). Catalysed by glycerol-3-phosphate dehydrogenase: glpD (KDC96_01420).
D-Ribulose 5-phosphate <=> D-Xylulose 5-phosphate (R01529, EC 5.1.3.1). Catalysed by ribulose-phosphate 3-epimerase: KDC96_12410.
2-Polyprenyl-6-methoxyphenol <=> 2-Polyprenyl-6-methoxy-1,4-benzoquinone. 2-Polyprenyl-6-methoxyphenol + Oxygen <=> 2-Polyprenyl-6-methoxy-1,4-benzoquinone + H2O (R08773, EC 1.14.13.-). Catalysed by 2-octaprenyl-6-methoxyphenol hydroxylase: KDC96_01895.
2-Polyprenyl-6-methoxy-1,4-benzoquinone <=> 2-Polyprenyl-3-methyl-6-methoxy-1,4-benzoquinone. 2-Polyprenyl-6-methoxy-1,4-benzoquinone + S-Adenosyl-L-methionine <=> 2-Polyprenyl-3-methyl-6-methoxy-1,4-benzoquinone + S-Adenosyl-L-homocysteine (R08774). Catalysed by demethylmenaquinone methyltransferase / 2-methoxy-6-polyprenyl-1,4-benzoquinol methylase: KDC96_15520.
2-Polyprenyl-3-methyl-6-methoxy-1,4-benzoquinone <=> 2-Polyprenyl-3-methyl-5-hydroxy-6-methoxy-1,4-benzoquinone. 2-Polyprenyl-3-methyl-6-methoxy-1,4-benzoquinone + Reduced acceptor + Oxygen <=> 2-Polyprenyl-3-methyl-5-hydroxy-6-methoxy-1,4-benzoquinone + Acceptor + H2O (R08775, EC 1.14.13.-). Catalysed by 3-demethoxyubiquinol 3-hydroxylase: KDC96_13220.
D-Fructose 1,6-bisphosphate <=> Glycerone phosphate + D-Glyceraldehyde 3-phosphate (R01068, EC 4.1.2.13). Catalysed by fructose-bisphosphate aldolase, class I: KDC96_05775.
D-Glyceraldehyde 3-phosphate <=> Glycerone phosphate (R01015, EC 5.3.1.1). Catalysed by triosephosphate isomerase (TIM): tpiA (KDC96_04530).
D-Glyceraldehyde 3-phosphate <=> 3-Phospho-D-glyceroyl phosphate. D-Glyceraldehyde 3-phosphate + Orthophosphate + NAD+ <=> 3-Phospho-D-glyceroyl phosphate + NADH + H+ (R01061, EC 1.2.1.12). Catalysed by glyceraldehyde 3-phosphate dehydrogenase (phosphorylating): gap (KDC96_05820).
D-Glyceraldehyde 3-phosphate + D-Fructose 6-phosphate <=> D-Erythrose 4-phosphate + D-Xylulose 5-phosphate. D-Fructose 6-phosphate + D-Glyceraldehyde 3-phosphate <=> D-Erythrose 4-phosphate + D-Xylulose 5-phosphate (R01067, EC 2.2.1.1). Catalysed by transketolase: tkt (KDC96_05825).
D-Glyceraldehyde 3-phosphate + Sedoheptulose 7-phosphate <=> D-Xylulose 5-phosphate + D-Ribose 5-phosphate. Sedoheptulose 7-phosphate + D-Glyceraldehyde 3-phosphate <=> D-Ribose 5-phosphate + D-Xylulose 5-phosphate (R01641, EC 2.2.1.1). Catalysed by transketolase: tkt.
D-Ribose 5-phosphate <=> 5-Phospho-alpha-D-ribose 1-diphosphate. ATP + D-Ribose 5-phosphate <=> AMP + 5-Phospho-alpha-D-ribose 1-diphosphate (R01049, EC 2.7.6.1). Catalysed by ribose-phosphate pyrophosphokinase: KDC96_14055.
D-Ribose 5-phosphate <=> D-Ribulose 5-phosphate (R01056, EC 5.3.1.6). Catalysed by ribose 5-phosphate isomerase B: KDC96_05385.
D-Glyceraldehyde 3-phosphate + Sedoheptulose 7-phosphate <=> D-Erythrose 4-phosphate + D-Fructose 6-phosphate. Sedoheptulose 7-phosphate + D-Glyceraldehyde 3-phosphate <=> D-Erythrose 4-phosphate + D-Fructose 6-phosphate (R08575, EC 2.2.1.2). Catalysed by transaldolase: fsa (KDC96_02335).
2-Oxoadipate <=> Glutaryl-CoA. 2-Oxoadipate + CoA + NAD+ <=> Glutaryl-CoA + CO2 + NADH + H+ (R01933, EC 1.2.1.-). Catalysed by dihydrolipoyl dehydrogenase: lpdA; 2-oxoglutarate dehydrogenase E2 component (dihydrolipoamide succinyltransferase): odhB.
Glutaryl-CoA <=> Crotonoyl-CoA. Glutaryl-CoA + Electron-transferring flavoprotein <=> Crotonoyl-CoA + Reduced electron-transferring flavoprotein + CO2 (R02488, EC 1.3.8.6). Catalysed by glutaryl-CoA dehydrogenase: KDC96_01845.
Indole <=> L-Tryptophan. L-Serine + Indole <=> L-Tryptophan + H2O (R00674, EC 4.2.1.20). Catalysed by tryptophan synthase alpha chain: trpA; tryptophan synthase beta chain: trpB.
Agmatine <=> N-Carbamoylputrescine. Agmatine + H2O <=> N-Carbamoylputrescine + Ammonia (R01416, EC 3.5.3.12). Catalysed by agmatine deiminase: KDC96_12220.
Agmatine <=> N1-[(S)-3-amino-3-carboxypropyl]agmatine. N1-[(S)-3-amino-3-carboxypropyl]agmatine + NADP+ + H2O <=> Agmatine + L-Aspartate 4-semialdehyde + NADPH + H+ (R13291, EC 1.5.1.55). Catalysed by carboxyaminopropylagmatine dehydrogenase: KDC96_06320.
N1-[(S)-3-amino-3-carboxypropyl]agmatine <=> N1-(3-Aminopropyl)agmatine. N1-[(S)-3-amino-3-carboxypropyl]agmatine <=> N1-(3-Aminopropyl)agmatine + CO2 (R13284, EC 4.1.1.127). Catalysed by carboxyaminopropylagmatine decarboxylase: KDC96_06310.
Propanoyl-CoA <=> (S)-Methylmalonyl-CoA. ATP + Propanoyl-CoA + HCO3- <=> ADP + Orthophosphate + (S)-Methylmalonyl-CoA (R01859, EC 6.4.1.3). Catalysed by propionyl-CoA carboxylase alpha subunit: KDC96_06125.
Prephenate <=> 3-(4-Hydroxyphenyl)pyruvate. Prephenate + NAD+ <=> 3-(4-Hydroxyphenyl)pyruvate + CO2 + NADH + H+ (R01728, EC 1.3.1.12). Catalysed by cyclohexadieny/prephenate dehydrogenase: KDC96_10630.
Isocitrate <=> Oxalosuccinate. Isocitrate + NADP+ <=> Oxalosuccinate + NADPH + H+ (R01899, EC 1.1.1.42). Catalysed by isocitrate dehydrogenase: KDC96_03355.
Oxalosuccinate <=> 2-Oxoglutarate. Oxalosuccinate <=> 2-Oxoglutarate + CO2 (R00268, EC 1.1.1.42). Catalysed by isocitrate dehydrogenase: KDC96_03355.
(S)-Malate <=> Fumarate. (S)-Malate <=> Fumarate + H2O (R01082, EC 4.2.1.2). Catalysed by fumarate hydratase, class II: fumC (KDC96_12870).
alpha-D-Glucose 6-phosphate <=> beta-D-Glucose 6-phosphate (R02739, EC 5.3.1.9). Catalysed by glucose-6-phosphate isomerase: pgi (KDC96_06210).
beta-D-Glucose 6-phosphate <=> D-Glucono-1,5-lactone 6-phosphate. beta-D-Glucose 6-phosphate + NADP+ <=> D-Glucono-1,5-lactone 6-phosphate + NADPH + H+ (R02736, EC 1.1.1.363, 1.1.1.49). Catalysed by glucose-6-phosphate 1-dehydrogenase: zwf (KDC96_09630).
D-Glucono-1,5-lactone 6-phosphate <=> 6-Phospho-D-gluconate. D-Glucono-1,5-lactone 6-phosphate + H2O <=> 6-Phospho-D-gluconate (R02035, EC 3.1.1.31). Catalysed by 6-phosphogluconolactonase: KDC96_00020.
beta-D-Glucose 6-phosphate <=> D-Glucono-1,5-lactone 6-phosphate. beta-D-Glucose 6-phosphate + NAD+ <=> D-Glucono-1,5-lactone 6-phosphate + NADH + H+ (R10907, EC 1.1.1.363). Catalysed by glucose-6-phosphate 1-dehydrogenase: zwf.
alpha-D-Glucose 6-phosphate <=> beta-D-Fructose 6-phosphate (R02740, EC 5.3.1.9). Catalysed by glucose-6-phosphate isomerase: pgi.
alpha-D-Glucose 6-phosphate <=> D-Fructose 6-phosphate (R13199, EC 5.3.1.9). Catalysed by glucose-6-phosphate isomerase: pgi.
D-Glucose 6-phosphate <=> D-Glucose. ATP + D-Glucose <=> ADP + D-Glucose 6-phosphate (R00299, EC 2.7.1.2). Catalysed by glucokinase: glk (KDC96_09640).
D-Glucose 6-phosphate <=> D-Fructose 6-phosphate (R00771, EC 5.3.1.9). Catalysed by glucose-6-phosphate isomerase: pgi.
1D-myo-Inositol 3-phosphate <=> myo-Inositol. 1D-myo-Inositol 3-phosphate + H2O <=> myo-Inositol + Orthophosphate (R01187, EC 3.1.3.25). Catalysed by myo-inositol-1(or 4)-monophosphatase: KDC96_05750, KDC96_13550.
1-Hydroxy-1,2-dihydrolycopene <=> 3,4-Dihydroanhydrorhodovibrin. 1-Hydroxy-1,2-dihydrolycopene + S-Adenosyl-L-methionine <=> 3,4-Dihydroanhydrorhodovibrin + S-Adenosyl-L-homocysteine (R07527, EC 2.1.1.210). Catalysed by demethylspheroidene O-methyltransferase: KDC96_01025.
3,4-Dihydroanhydrorhodovibrin <=> 3',4'-Dihydrorhodovibrin. 3,4-Dihydroanhydrorhodovibrin + H2O <=> 3',4'-Dihydrorhodovibrin (R07528, EC 4.2.1.131). Catalysed by carotenoid 1,2-hydratase: KDC96_01035.
3',4'-Dihydrorhodovibrin <=> 3,4,3',4'-Tetrahydrospirilloxanthin. 3',4'-Dihydrorhodovibrin + S-Adenosyl-L-methionine <=> 3,4,3',4'-Tetrahydrospirilloxanthin + S-Adenosyl-L-homocysteine (R07529, EC 2.1.1.210). Catalysed by demethylspheroidene O-methyltransferase: KDC96_01025.
L-Homoserine <=> O-Succinyl-L-homoserine. Succinyl-CoA + L-Homoserine <=> CoA + O-Succinyl-L-homoserine (R01777, EC 2.3.1.46). Catalysed by homoserine O-acetyltransferase/O-succinyltransferase: KDC96_10620.
Succinate <=> Succinyl-CoA. ATP + Succinate + CoA <=> ADP + Orthophosphate + Succinyl-CoA (R00405, EC 6.2.1.5). Catalysed by succinyl-CoA synthetase alpha subunit: sucD (KDC96_03105); succinyl-CoA synthetase beta subunit: sucC (KDC96_13545).
Succinate <=> Fumarate. Quinone + Succinate <=> Hydroquinone + Fumarate (R02164, EC 1.3.5.1). Catalysed by succinate dehydrogenase flavoprotein subunit: KDC96_03885; succinate dehydrogenase iron-sulfur subunit: KDC96_04210; succinate dehydrogenase cytochrome b subunit: sdhC (KDC96_03875); succinate dehydrogenase membrane anchor subunit: sdhD (KDC96_03880).
L-Threonine <=> Glycine. L-Threonine <=> Glycine + Acetaldehyde (R00751, EC 4.1.2.48). Catalysed by threonine aldolase: KDC96_13870.
L-Threonine <=> 2-Oxobutanoate. L-Threonine <=> 2-Oxobutanoate + Ammonia (R00996, EC 4.3.1.19). Catalysed by threonine dehydratase: KDC96_06325, KDC96_09000.
Chlorobactene <=> Hydroxychlorobactene. Chlorobactene + H2O <=> Hydroxychlorobactene (R07543, EC 4.2.1.131). Catalysed by carotenoid 1,2-hydratase: KDC96_01035.
(3R,2'S)-Myxol 2'-alpha-L-fucoside <=> (3S,2'S)-4-Ketomyxol 2'-alpha-L-fucoside. (3R,2'S)-Myxol 2'-alpha-L-fucoside + 2 Reduced acceptor + 2 Oxygen <=> (3S,2'S)-4-Ketomyxol 2'-alpha-L-fucoside + 2 Acceptor + 3 H2O (R07557, EC 1.14.99.64). Catalysed by beta-carotene/zeaxanthin 4-ketolase: KDC96_01230.
Links Echinenone and 3'-Hydroxyechinenone. Echinenone + 2 Reduced ferredoxin + H+ + Oxygen <=> 3'-Hydroxyechinenone + 2 Oxidized ferredoxin + H2O (R07561, EC 1.14.15.24). Catalysed by beta-carotene 3-hydroxylase: KDC96_01235.
Links 3'-Hydroxyechinenone and Phoenicoxanthin. 3'-Hydroxyechinenone + 2 Reduced acceptor + 2 Oxygen <=> Phoenicoxanthin + 2 Acceptor + 3 H2O (R07566, EC 1.14.99.64). Catalysed by beta-carotene/zeaxanthin 4-ketolase: KDC96_01230.
Links 3'-Hydroxyechinenone and Adonixanthin. 3'-Hydroxyechinenone + 2 Reduced ferredoxin + H+ + Oxygen <=> Adonixanthin + 2 Oxidized ferredoxin + H2O (R07569, EC 1.14.15.24). Catalysed by beta-carotene 3-hydroxylase: KDC96_01235.
Adonixanthin <=> Astaxanthin. Adonixanthin + 2 Reduced acceptor + 2 Oxygen <=> Astaxanthin + 2 Acceptor + 3 H2O (R07573, EC 1.14.99.64). Catalysed by beta-carotene/zeaxanthin 4-ketolase: KDC96_01230.
Echinenone <=> 3-Hydroxyechinenone. Echinenone + 2 Reduced ferredoxin + H+ + Oxygen <=> 3-Hydroxyechinenone + 2 Oxidized ferredoxin + H2O (R07562, EC 1.14.15.24). Catalysed by beta-carotene 3-hydroxylase: KDC96_01235.
3-Hydroxyechinenone <=> Phoenicoxanthin. 3-Hydroxyechinenone + 2 Reduced acceptor + 2 Oxygen <=> Phoenicoxanthin + 2 Acceptor + 3 H2O (R07567, EC 1.14.99.63). Catalysed by beta-carotene/zeaxanthin 4-ketolase: KDC96_01230.
3-Hydroxyechinenone <=> Adonixanthin. 3-Hydroxyechinenone + 2 Reduced ferredoxin + H+ + Oxygen <=> Adonixanthin + 2 Oxidized ferredoxin + H2O (R07570, EC 1.14.15.24). Catalysed by beta-carotene 3-hydroxylase: KDC96_01235.
Zeaxanthin <=> Adonixanthin. Zeaxanthin + 2 Reduced acceptor + 2 Oxygen <=> Adonixanthin + 2 Acceptor + 3 H2O (R07571, EC 1.14.99.64). Catalysed by beta-carotene/zeaxanthin 4-ketolase: KDC96_01230.
Links beta-Cryptoxanthin and 3'-Hydroxyechinenone. beta-Cryptoxanthin + 2 Reduced acceptor + 2 Oxygen <=> 3'-Hydroxyechinenone + 2 Acceptor + 3 H2O (R07564, EC 1.14.99.63). Catalysed by beta-carotene/zeaxanthin 4-ketolase: KDC96_01230.
beta-Cryptoxanthin <=> 3-Hydroxyechinenone. beta-Cryptoxanthin + 2 Reduced acceptor + 2 Oxygen <=> 3-Hydroxyechinenone + 2 Acceptor + 3 H2O (R07565, EC 1.14.99.64). Catalysed by beta-carotene/zeaxanthin 4-ketolase: KDC96_01230.
Penicillin <=> Penicilloic acid. Penicillin + H2O <=> Penicilloic acid (R06363, EC 3.5.2.6). Catalysed by beta-lactamase class A: KDC96_14535, bla (KDC96_15790).
Fe-coproporphyrin III <=> Coproporphyrin III. Fe-coproporphyrin III + 2 H+ <=> Coproporphyrin III + Fe2+ (R11329, EC 4.99.1.9). Catalysed by protoporphyrin/coproporphyrin ferrochelatase: KDC96_10555.
Aminofructose 6-phosphate <=> Iminoerythrose 4-phosphate. Aminofructose 6-phosphate + D-Ribose 5-phosphate <=> Iminoerythrose 4-phosphate + Sedoheptulose 7-phosphate (R06590, EC 2.2.1.1). Catalysed by transketolase: tkt.
AMP <=> ADP. ATP + AMP <=> 2 ADP (R00127, EC 2.7.4.3). Catalysed by adenylate kinase: KDC96_03005.
IMP <=> Xanthosine 5'-phosphate. IMP + NAD+ + H2O <=> Xanthosine 5'-phosphate + NADH + H+ (R01130, EC 1.1.1.205). Catalysed by IMP dehydrogenase: guaB (KDC96_03940).
Xanthosine 5'-phosphate <=> Xanthosine. Xanthosine 5'-phosphate + H2O <=> Xanthosine + Orthophosphate (R02719, EC 3.1.3.5). Catalysed by 5'/3'-nucleotidase: surE (KDC96_09605).
L-Asparagine <=> L-Aspartate. L-Asparagine + H2O <=> L-Aspartate + Ammonia (R00485, EC 3.5.1.1). Catalysed by L-asparaginase: KDC96_08535; L-asparaginase / beta-aspartyl-peptidase: KDC96_15785.
Sulfate <=> Adenylyl sulfate. ATP + Sulfate <=> Diphosphate + Adenylyl sulfate (R00529, EC 2.7.7.4). Catalysed by bifunctional enzyme CysN/CysC: cysN (KDC96_13935); sulfate adenylyltransferase subunit 2: cysD (KDC96_13940).
L-Asparagine <=> L-Aspartate. ATP + L-Aspartate + L-Glutamine + H2O <=> AMP + Diphosphate + L-Asparagine + L-Glutamate (R00578, EC 6.3.5.4). Catalysed by asparagine synthase (glutamine-hydrolysing): KDC96_04190, KDC96_15130, KDC96_16060.
Ethanol <=> Acetaldehyde. Ethanol + NAD+ <=> Acetaldehyde + NADH + H+ (R00754, EC 1.1.1.1). Catalysed by S-(hydroxymethyl)glutathione dehydrogenase / alcohol dehydrogenase: KDC96_00285, KDC96_01815.
5-Phosphoribosylamine <=> 5-Phospho-alpha-D-ribose 1-diphosphate. 5-Phosphoribosylamine + Diphosphate + L-Glutamate <=> L-Glutamine + 5-Phospho-alpha-D-ribose 1-diphosphate + H2O (R01072, EC 2.4.2.14). Catalysed by amidophosphoribosyltransferase: KDC96_04000.
L-Leucine <=> 4-Methyl-2-oxopentanoate. L-Leucine + H2O + NAD+ <=> 4-Methyl-2-oxopentanoate + Ammonia + NADH + H+ (R01088, EC 1.4.1.9). Catalysed by leucine dehydrogenase: KDC96_07220.
L-Leucine <=> 4-Methyl-2-oxopentanoate. L-Leucine + 2-Oxoglutarate <=> 4-Methyl-2-oxopentanoate + L-Glutamate (R01090, EC 2.6.1.42). Catalysed by branched-chain amino acid aminotransferase: KDC96_02685, KDC96_04780.
Butanoyl-CoA <=> Crotonoyl-CoA. Butanoyl-CoA + FAD <=> FADH2 + Crotonoyl-CoA (R01175, EC 1.3.8.7). Catalysed by acyl-CoA dehydrogenase: KDC96_00290, KDC96_01080, KDC96_06840, KDC96_11060.
beta-D-Glucose <=> beta-D-Glucose 6-phosphate. ATP + beta-D-Glucose <=> ADP + beta-D-Glucose 6-phosphate (R01600, EC 2.7.1.2). Catalysed by glucokinase: glk.
alpha-D-Glucose <=> alpha-D-Glucose 6-phosphate. ATP + alpha-D-Glucose <=> ADP + alpha-D-Glucose 6-phosphate (R01786, EC 2.7.1.2). Catalysed by glucokinase: glk.
N-Acetylornithine <=> N-Acetyl-L-glutamate 5-semialdehyde. N-Acetylornithine + 2-Oxoglutarate <=> N-Acetyl-L-glutamate 5-semialdehyde + L-Glutamate (R02283, EC 2.6.1.11). Catalysed by acetylornithine/N-succinyldiaminopimelate aminotransferase: KDC96_14175.
Prunasin <=> Mandelonitrile. Prunasin + H2O <=> Mandelonitrile + D-Glucose (R02558, EC 3.2.1.21). Catalysed by beta-glucosidase: KDC96_00645, KDC96_00685, KDC96_16120.
Long-chain alcohol <=> Wax ester. Long-chain acyl-CoA + Long-chain alcohol <=> CoA + Wax ester (R13459, EC 2.3.1.75). Catalysed by wax synthase / diacylglycerol O-acyltransferase: KDC96_08105.
(R,R)-Butane-2,3-diol <=> (R)-Acetoin. (R,R)-Butane-2,3-diol + NAD+ <=> (R)-Acetoin + NADH + H+ (R02946, EC 1.1.1.4). Catalysed by meso-butanediol dehydrogenase / (S,S)-butanediol dehydrogenase / diacetyl reductase: KDC96_11185.
Prunasin <=> Amygdalin. Prunasin + D-Glucose <=> Amygdalin + H2O (R02985, EC 3.2.1.21). Catalysed by beta-glucosidase: KDC96_00645, KDC96_00685, KDC96_16120.
(S)-3-Hydroxybutanoyl-CoA <=> Crotonoyl-CoA. (S)-3-Hydroxybutanoyl-CoA <=> Crotonoyl-CoA + H2O (R03026, EC 4.2.1.17). Catalysed by enoyl-CoA hydratase: KDC96_16235.
(S)-2-Methylbutanoyl-CoA <=> 2-Methylbut-2-enoyl-CoA. (S)-2-Methylbutanoyl-CoA + Acceptor <=> 2-Methylbut-2-enoyl-CoA + Reduced acceptor (R03172, EC 1.3.8.7). Catalysed by acyl-CoA dehydrogenase: KDC96_00290, KDC96_01080, KDC96_06840, KDC96_11060.
(S,S)-Butane-2,3-diol <=> (S)-Acetoin. (S,S)-Butane-2,3-diol + NAD+ <=> (S)-Acetoin + NADH + H+ (R03707, EC 1.1.1.76). Catalysed by meso-butanediol dehydrogenase / (S,S)-butanediol dehydrogenase / diacetyl reductase: KDC96_11185; meso-butanediol dehydrogenase / (S,S)-butanediol dehydrogenase / diacetyl reductase: KDC96_01965.
5'-Phosphoribosylglycinamide <=> 5'-Phosphoribosyl-N-formylglycinamide. 10-Formyltetrahydrofolate + 5'-Phosphoribosylglycinamide <=> Tetrahydrofolate + 5'-Phosphoribosyl-N-formylglycinamide (R04325, EC 2.1.2.2). Catalysed by phosphoribosylglycinamide formyltransferase 1: KDC96_02170.
5'-Phosphoribosyl-N-formylglycinamide <=> 2-(Formamido)-N1-(5'-phosphoribosyl)acetamidine. ATP + 5'-Phosphoribosyl-N-formylglycinamide + L-Glutamine + H2O <=> ADP + Orthophosphate + 2-(Formamido)-N1-(5'-phosphoribosyl)acetamidine + L-Glutamate (R04463, EC 6.3.5.3). Catalysed by phosphoribosylformylglycinamidine synthase subunit PurS: purS (KDC96_08165); phosphoribosylformylglycinamidine synthase subunit PurQ / glutaminase: purQ; phosphoribosylformylglycinamidine synthase subunit PurL: purL (KDC96_05480).
2-(Formamido)-N1-(5'-phosphoribosyl)acetamidine <=> Aminoimidazole ribotide. ATP + 2-(Formamido)-N1-(5'-phosphoribosyl)acetamidine <=> ADP + Orthophosphate + Aminoimidazole ribotide (R04208, EC 6.3.3.1). Catalysed by phosphoribosylformylglycinamidine cyclo-ligase: KDC96_02175.
5-Carboxyamino-1-(5-phospho-D-ribosyl)imidazole <=> 1-(5-Phospho-D-ribosyl)-5-amino-4-imidazolecarboxylate (R07405, EC 5.4.99.18). Catalysed by 5-(carboxyamino)imidazole ribonucleotide mutase: purE (KDC96_13595).
1-(5-Phospho-D-ribosyl)-5-amino-4-imidazolecarboxylate <=> 1-(5'-Phosphoribosyl)-5-amino-4-(N-succinocarboxamide)-imidazole. ATP + 1-(5-Phospho-D-ribosyl)-5-amino-4-imidazolecarboxylate + L-Aspartate <=> ADP + Orthophosphate + 1-(5'-Phosphoribosyl)-5-amino-4-(N-succinocarboxamide)-imidazole (R04591, EC 6.3.2.6). Catalysed by phosphoribosylaminoimidazole-succinocarboxamide synthase: KDC96_08150.
1-(5'-Phosphoribosyl)-5-amino-4-(N-succinocarboxamide)-imidazole <=> 1-(5'-Phosphoribosyl)-5-amino-4-imidazolecarboxamide. 1-(5'-Phosphoribosyl)-5-amino-4-(N-succinocarboxamide)-imidazole <=> Fumarate + 1-(5'-Phosphoribosyl)-5-amino-4-imidazolecarboxamide (R04559, EC 4.3.2.2). Catalysed by adenylosuccinate lyase: KDC96_03465.
5'-Phosphoribosylglycinamide <=> 5'-Phosphoribosyl-N-formylglycinamide. Formate + ATP + 5'-Phosphoribosylglycinamide <=> ADP + Orthophosphate + 5'-Phosphoribosyl-N-formylglycinamide (R06974, EC 6.3.1.21). Catalysed by phosphoribosylglycinamide formyltransferase 2: purT (KDC96_14725).
(2S,3S)-3-Hydroxy-2-methylbutanoyl-CoA <=> 2-Methylbut-2-enoyl-CoA. (2S,3S)-3-Hydroxy-2-methylbutanoyl-CoA <=> 2-Methylbut-2-enoyl-CoA + H2O (R04204, EC 4.2.1.17). Catalysed by enoyl-CoA hydratase: KDC96_16235.
2-Octaprenyl-6-methoxy-1,4-benzoquinone <=> 2-Octaprenyl-3-methyl-6-methoxy-1,4-benzoquinone. 2-Octaprenyl-6-methoxy-1,4-benzoquinone + S-Adenosyl-L-methionine <=> 2-Octaprenyl-3-methyl-6-methoxy-1,4-benzoquinone + S-Adenosyl-L-homocysteine (R04990). Catalysed by demethylmenaquinone methyltransferase / 2-methoxy-6-polyprenyl-1,4-benzoquinol methylase: KDC96_15520.
2-Octaprenyl-3-methyl-5-hydroxy-6-methoxy-1,4-benzoquinone <=> Ubiquinone-8. 2-Octaprenyl-3-methyl-5-hydroxy-6-methoxy-1,4-benzoquinone + S-Adenosyl-L-methionine <=> Ubiquinone-8 + S-Adenosyl-L-homocysteine (R05614, EC 2.1.1.64). Catalysed by 2-polyprenyl-6-hydroxyphenyl methylase / 3-demethylubiquinone-9 3-methyltransferase: ubiG.
Divinyl chlorophyllide a <=> Chlorophyllide. Divinyl chlorophyllide a + NADPH + H+ <=> Chlorophyllide + NADP+ (R06272, EC 1.3.1.75). Catalysed by divinyl chlorophyllide a 8-vinyl-reductase: KDC96_16135.
Protochlorophyllide <=> Divinylprotochlorophyllide. Divinylprotochlorophyllide + NADPH + H+ <=> Protochlorophyllide + NADP+ (R06896, EC 1.3.1.75). Catalysed by divinyl chlorophyllide a 8-vinyl-reductase: KDC96_16135.
Chlorophyllide <=> Protochlorophyllide. Chlorophyllide + Oxidized ferredoxin + 2 ADP + 2 Orthophosphate <=> Protochlorophyllide + Reduced ferredoxin + 2 ATP + 2 H2O (R06282, EC 1.3.7.7). Catalysed by light-independent protochlorophyllide reductase subunit L: bchL (KDC96_00920); light-independent protochlorophyllide reductase subunit N: KDC96_00935; light-independent protochlorophyllide reductase subunit B: KDC96_00930.
Chlorophyllide <=> Chlorophyll a. Chlorophyllide + Phytyl diphosphate <=> Chlorophyll a + Diphosphate (R06284, EC 2.5.1.62). Catalysed by chlorophyll/bacteriochlorophyll a synthase: chlG (KDC96_00955).
Chlorophyllide b <=> Chlorophyll b. Chlorophyllide b + Phytyl diphosphate <=> Chlorophyll b + Diphosphate (R09067, EC 2.5.1.62). Catalysed by chlorophyll/bacteriochlorophyll a synthase: chlG.
Chlorophyllide <=> 3-Vinylbacteriochlorophyllide a. Chlorophyllide + 2 Reduced ferredoxin + ATP + H2O + 2 H+ <=> 3-Vinylbacteriochlorophyllide a + 2 Oxidized ferredoxin + ADP + Orthophosphate (R09053, EC 1.3.7.15). Catalysed by 3,8-divinyl chlorophyllide a/chlorophyllide a reductase subunit X: KDC96_01015; 3,8-divinyl chlorophyllide a/chlorophyllide a reductase subunit Y: bchY (KDC96_01010); 3,8-divinyl chlorophyllide a/chlorophyllide a reductase subunit Z: bchZ (KDC96_01005).
3-Vinylbacteriochlorophyllide a <=> 3-Hydroxyethylbacteriochlorophyllide a. 3-Vinylbacteriochlorophyllide a + H2O <=> 3-Hydroxyethylbacteriochlorophyllide a (R09054, EC 4.2.1.165). Catalysed by 3-vinyl bacteriochlorophyllide hydratase: bchF (KDC96_00940).
3-Hydroxyethylbacteriochlorophyllide a <=> Bacteriochlorophyllide a. 3-Hydroxyethylbacteriochlorophyllide a + NAD+ <=> Bacteriochlorophyllide a + NADH + H+ (R09055, EC 1.1.1.396). Catalysed by bacteriochlorophyllide a dehydrogenase: bchC (KDC96_01020).
Bacteriochlorophyllide a <=> Geranylgeranyl bacteriochlorophyllide a. Geranylgeranyl diphosphate + Bacteriochlorophyllide a <=> Geranylgeranyl bacteriochlorophyllide a + Diphosphate (R11514, EC 2.5.1.133). Catalysed by chlorophyll/bacteriochlorophyll a synthase: chlG.
Chlorophyllide <=> 3-Hydroxyethylchlorophyllide a. Chlorophyllide + H2O <=> 3-Hydroxyethylchlorophyllide a (R09059, EC 4.2.1.165). Catalysed by 3-vinyl bacteriochlorophyllide hydratase: bchF.
3-Hydroxyethylchlorophyllide a <=> 3-Hydroxyethylbacteriochlorophyllide a. 3-Hydroxyethylchlorophyllide a + 2 Reduced ferredoxin + ATP + H2O + 2 H+ <=> 3-Hydroxyethylbacteriochlorophyllide a + 2 Oxidized ferredoxin + ADP + Orthophosphate (R09060, EC 1.3.7.15). Catalysed by 3,8-divinyl chlorophyllide a/chlorophyllide a reductase subunit X: KDC96_01015; 3,8-divinyl chlorophyllide a/chlorophyllide a reductase subunit Y: bchY; 3,8-divinyl chlorophyllide a/chlorophyllide a reductase subunit Z: bchZ.
dTDP-6-deoxy-beta-L-talose <=> dTDP-L-rhamnose (R10279, EC 5.1.3.25). Catalysed by dTDP-L-rhamnose 4-epimerase: KDC96_13265.
meso-2,3-Butanediol <=> (R)-Acetoin. meso-2,3-Butanediol + NAD+ <=> (R)-Acetoin + NADH + H+ (R10505, EC 1.1.1.-). Catalysed by meso-butanediol dehydrogenase / (S,S)-butanediol dehydrogenase / diacetyl reductase: KDC96_11185; meso-butanediol dehydrogenase / (S,S)-butanediol dehydrogenase / diacetyl reductase: KDC96_01965.
Bacteriochlorophyll a <=> Geranylgeranyl bacteriochlorophyllide a. Bacteriochlorophyll a + 3 NADP+ <=> Geranylgeranyl bacteriochlorophyllide a + 3 NADPH + 3 H+ (R11226, EC 1.3.1.111). Catalysed by geranylgeranyl diphosphate/geranylgeranyl-bacteriochlorophyllide a reductase: KDC96_00965.
UDP-glucose <=> D-Glucose 1-phosphate. UTP + D-Glucose 1-phosphate <=> Diphosphate + UDP-glucose (R00289, EC 2.7.7.9). Catalysed by UTP--glucose-1-phosphate uridylyltransferase: KDC96_12165.
Sucrose <=> D-Fructose. Sucrose + H2O <=> D-Fructose + D-Glucose (R00801, EC 3.2.1.20). Catalysed by alpha-glucosidase: KDC96_01750, KDC96_01775.
UDP-glucose <=> alpha,alpha'-Trehalose 6-phosphate. UDP-glucose + alpha-D-Glucose 6-phosphate <=> UDP + alpha,alpha'-Trehalose 6-phosphate (R02737, EC 2.4.1.15). Catalysed by trehalose 6-phosphate synthase: KDC96_06355.
alpha,alpha'-Trehalose 6-phosphate <=> alpha,alpha-Trehalose. alpha,alpha'-Trehalose 6-phosphate + H2O <=> alpha,alpha-Trehalose + Orthophosphate (R02778, EC 3.1.3.12). Catalysed by trehalose 6-phosphate phosphatase: otsB (KDC96_06365).
(S)-3-Methyl-2-oxopentanoic acid + Enzyme N6-(lipoyl)lysine <=> [Dihydrolipoyllysine-residue (2-methylpropanoyl)transferase] S-(2-methylbutanoyl)dihydrolipoyllysine + CO2 (R04225, EC 1.2.4.4). Catalysed by 2-oxoisovalerate dehydrogenase E1 component subunit alpha: KDC96_05870; 2-oxoisovalerate dehydrogenase E1 component subunit beta: KDC96_05865.
Prephytoene diphosphate <=> all-trans-Phytoene + Diphosphate (R07270, EC 2.5.1.32). Catalysed by 15-cis-phytoene synthase: KDC96_00055.
Enzyme N6-(dihydrolipoyl)lysine + NAD+ <=> Enzyme N6-(lipoyl)lysine + NADH + H+ (R07618, EC 1.8.1.4). Catalysed by dihydrolipoyl dehydrogenase: lpdA.

Other genes on the map
ppdK (KDC96_05085): (GenBank) pyruvate, phosphate dikinase [K01006; EC 2.7.9.1]
plsX (KDC96_02425): (GenBank) phosphate acyltransferase PlsX [K03621; EC 2.3.1.274]
aguB (KDC96_10510): (GenBank) N-carbamoylputrescine amidase [K12251; EC 3.5.1.53]

Name of this pathway: Biosynthesis of secondary metabolites - Erythrobacter sp. JK5
KEGG pathway eryt01110

Modules complete in this genome
Valine/isoleucine biosynthesis, pyruvate => valine / 2-oxobutanoate => isoleucine (M00019)
Cysteine biosynthesis, serine => cysteine (M00021)
Shikimate pathway, phosphoenolpyruvate + erythrose-4P => chorismate (M00022)
Tryptophan biosynthesis, chorismate => tryptophan (M00023)
Histidine biosynthesis, PRPP => histidine (M00026)
Glyoxylate cycle (M00012)
Threonine biosynthesis, aspartate => homoserine => threonine (M00018)
Lycopene biosynthesis, geranylgeranyl-PP => lycopene (M00097)
Leucine biosynthesis, 2-oxoisovalerate => 2-oxoisocaproate (M00432)
dTDP-L-Rha biosynthesis, Glc-1P => dTDP-L-Rha (M00793)
Astaxanthin biosynthesis, beta-carotene => astaxanthin (M01044)
Zeaxanthin biosynthesis, lycopene => beta-carotene => zeaxanthin (M01045)
